C_saccharolyticum (behzadk/ParaGEM): Valine, leucine, and isoleucine metabolism
Organism: an organism or community that the file does not name
18 reactions and 12 genes.
The model file names no subsystems; reactions are grouped by the subsystem or pathway that their identifiers have in BiGG, VMH, KEGG or MetaCyc, so a group may be only a fragment of its pathway.

1. 3-hydroxyisobutyryl-CoA hydrolase, EC 3.1.2.4
   H2O + (S)-3-Hydroxyisobutyryl-CoA → Coenzyme A + H+ + 3-Hydroxy-2-methylpropanoate  (cytosol)

2. 3-hydroxyisobutyrate dehydrogenase, EC 1.1.1.35
   Nicotinamide adenine dinucleotide + 3-Hydroxy-2-methylpropanoate → H+ + Nicotinamide adenine dinucleotide - reduced + (S)-Methylmalonate semialdehyde  (cytosol)

3. Acetolactate synthase, EC 2.2.1.6
   H+ + 2 Pyruvate → (S)-2-Acetolactate + CO2  (cytosol)
   Genes: ADL06177_1 or (ADL04785_1 and ADL06177_1)

4. Ketol-acid reductoisomerase (2,3-dihydroxy-3-methylbutanoate), EC 1.1.1.86
   (R)-2,3-Dihydroxy-3-methylbutanoate + Nicotinamide adenine dinucleotide phosphate ⇌ (S)-2-Acetolactate + H+ + Nicotinamide adenine dinucleotide phosphate - reduced  (cytosol)
   Genes: ADL04784_1

5. Acyl CoA dehydrogenase  isobutyryl CoA, EC 1.3.99.2
   O2 + 2 Isobutyryl-CoA → 2 H2O + 2 2-Methylprop-2-enoyl-CoA  (cytosol)
   Genes: ADL05538_1

6. Dihydroxy-acid dehydratase (2,3-dihydroxy-3-methylbutanoate), EC 4.2.1.9
   (R)-2,3-Dihydroxy-3-methylbutanoate → 3-Methyl-2-oxobutanoate + H2O  (cytosol)
   Genes: ADL05855_1 or ADL06178_1

7. 2-isopropylmalate synthase, EC 2.3.3.13
   3-Methyl-2-oxobutanoate + Acetyl-CoA + H2O → 3-Carboxy-3-hydroxy-4-methylpentanoate + Coenzyme A + H+  (cytosol)
   Genes: ADL06358_1

8. 2-isopropylmalate hydratase, EC 4.2.1.33
   2-Isopropylmaleate + H2O ⇌ 3-Carboxy-3-hydroxy-4-methylpentanoate  (cytosol)
   Genes: ADL04781_1 and ADL04782_1

9. Valine transaminase, EC 2.6.1.6
   2-Oxoglutarate + L-Valine ⇌ 3-Methyl-2-oxobutanoate + L-Glutamate  (cytosol)
   Genes: ADL04876_1

10. Isoleucine transaminase, EC 2.6.1.42
   2-Oxoglutarate + L-Isoleucine ⇌ (S)-3-Methyl-2-oxopentanoate + L-Glutamate  (cytosol)
   Genes: ADL04876_1

11. Leucine transaminase, EC 2.6.1.67
   2-Oxoglutarate + L-Leucine ⇌ 4-Methyl-2-oxopentanoate + L-Glutamate  (cytosol)
   Genes: ADL04876_1

12. 3-isopropylmalate dehydrogenase, EC 1.1.1.85
   3-Carboxy-2-hydroxy-4-methylpentanoate + Nicotinamide adenine dinucleotide → 3-Carboxy-4-methyl-2-oxopentanoate + H+ + Nicotinamide adenine dinucleotide - reduced  (cytosol)
   Genes: ADL06179_1

13. 2-Oxo-4-methyl-3-carboxypentanoate decarboxylation, EC 1.1.1.85
   3-Carboxy-4-methyl-2-oxopentanoate + H+ → 4-Methyl-2-oxopentanoate + CO2  (cytosol)
   Genes: none (spontaneous)

14. 3-isopropylmalate dehydratase, EC 4.2.1.33
   3-Carboxy-2-hydroxy-4-methylpentanoate ⇌ 2-Isopropylmaleate + H2O  (cytosol)
   Genes: ADL04781_1 and ADL04782_1

15. L-threonine deaminase, EC 4.3.1.19
   L-Threonine → 2-Oxobutanoate + Ammonium  (cytosol)
   Genes: ADL04501_1

16. 2-aceto-2-hydroxybutanoate synthase, EC 2.2.1.6
   2-Oxobutanoate + H+ + Pyruvate → (S)-2-Aceto-2-hydroxybutanoate + CO2  (cytosol)
   Genes: ADL04785_1 and ADL06177_1

17. Ketol-acid reductoisomerase (2-Acetolactate), EC 1.1.1.86
   (S)-2-Aceto-2-hydroxybutanoate + H+ + Nicotinamide adenine dinucleotide phosphate - reduced ⇌ (R)-2,3-Dihydroxy-3-methylpentanoate + Nicotinamide adenine dinucleotide phosphate  (cytosol)
   Genes: ADL04784_1

18. Dihydroxy-acid dehydratase (2,3-dihydroxy-3-methylpentanoate), EC 4.2.1.9
   (R)-2,3-Dihydroxy-3-methylpentanoate → (S)-3-Methyl-2-oxopentanoate + H2O  (cytosol)
   Genes: ADL05855_1 or ADL06178_1

Genes: ADL04785_1, ADL06177_1, ADL05538_1, ADL05855_1, ADL06178_1, ADL04876_1, ADL06179_1, ADL04781_1, ADL04782_1, ADL06358_1, ADL04784_1, ADL04501_1